Two-component system - Bifidobacterium longum subsp. longum GT15
KEGG pathway blz02020
Organism: Bifidobacterium longum subsp. longum GT15 (Prokaryotes > Bacteria > Actinomycetota > Bifidobacterium)
The steps and any description are KEGG's general ones. This genome's genes are matched to them by orthology.
Only part of this genome's gene assignments is listed here.
Class: Environmental Information Processing > Signal transduction

[Interactions and regulation (reference wiring, genes placed by orthology)]
  Orthophosphate is linked to BLGT_01940 [senX3]/BLGT_08585 [senX3] (relation type not given).

[Genes]
  BLGT_01285: protein-P-II uridylyltransferase [K00990; EC 2.7.7.59]
  BLGT_00340: pectinesterase [K01051; EC 3.1.1.11]
  BLGT_03580: glutamine synthetase [K01915; EC 6.3.1.2]
  BLGT_06975: glutamine synthetase [K01915; EC 6.3.1.2]
  BLGT_00945: pilus biosynthesis protein [K02283; EC 7.4.2.8]
  BLGT_07580: signal transduction histidine kinase [K07654; EC 2.7.13.3]
  BLGT_01940: histidine kinase [K07768; EC 2.7.13.3]
  BLGT_08585: ATPase [K07768; EC 2.7.13.3]
  BLGT_02580: Crp/Fnr family transcriptional regulator [K10914]
  BLGT_02510: low molecular weight protein-tyrosine-phosphatase etp [K25307; EC 3.1.3.48]
  BLGT_02810: low molecular weight phosphotyrosine protein phosphatase [K25307; EC 3.1.3.48]
  BLGT_08535: phosphotyrosine protein phosphatase [K25307; EC 3.1.3.48]
